Oxidative Phosphorylation in Enterobacter cloacae subsp cloacae ATCC 13047
Subsystem of EMBL GEMs Enterobacter cloacae subsp cloacae ATCC 13047, a genome-scale metabolic model of Enterobacter cloacae subsp cloacae ATCC 13047. It holds 52 reactions and 85 genes.
The model file names no subsystems; reactions are grouped by the subsystem or pathway that their identifiers have in BiGG, VMH, KEGG or MetaCyc, so a group may be only a fragment of its pathway.

- ADP [cytosol] + Phosphate [cytosol] + 4 H+ [periplasm] => ATP [cytosol] + 3 H+ [cytosol] + H2O [cytosol]. ATP synthase (four protons for one ATP) (periplasm) (EC 3.6.3.14), encoded by (YP_003615614.1 and YP_003615615.1 and YP_003615616.1 and YP_003615617.1 and YP_003615618.1 and YP_003615619.1 and YP_003615620.1 and YP_003615621.1) or (YP_003615613.1 and YP_003615614.1 and YP_003615615.1 and YP_003615616.1 and YP_003615617.1 and YP_003615618.1 and YP_003615619.1 and YP_003615620.1 and YP_003615621.1).
- ATP [cytosol] + H2O [cytosol] + Calcium [extracellular space] => ADP [cytosol] + Calcium [cytosol] + H+ [cytosol] + Phosphate [cytosol]. Calcium transport via ABC system (EC 3.6.3.8), encoded by YP_003613636.1.
- 2 H+ [cytosol] + 0.5 O2 [cytosol] + Ubiquinol-8 [cytosol] => H2O [cytosol] + Ubiquinone-8 [cytosol] + 2 H+ [extracellular space]. Cytochrome oxidase bd (ubiquinol-8: 2 protons), encoded by YP_003613483.1 and YP_003613484.1.
- 2 H+ [cytosol] + 0.5 O2 [cytosol] + Ubiquinol-8 [cytosol] => H2O [cytosol] + Ubiquinone-8 [cytosol] + 2 H+ [periplasm]. Cytochrome oxidase bd (ubiquinol-8: 2 protons) (periplasm), encoded by (YP_003612350.1 and YP_003612549.1) or (YP_003613483.1 and YP_003613484.1).
- 2.5 H+ [cytosol] + 0.5 O2 [cytosol] + Ubiquinol-8 [cytosol] => H2O [cytosol] + Ubiquinone-8 [cytosol] + 2.5 H+ [extracellular space]. Cytochrome oxidase bo3 (ubiquinol-8: 2.5 protons), encoded by YP_003611696.1 and YP_003611697.1 and YP_003611698.1 and YP_003611699.1.
- 4 H+ [cytosol] + 0.5 O2 [cytosol] + Ubiquinol-8 [cytosol] => H2O [cytosol] + Ubiquinone-8 [cytosol] + 4 H+ [periplasm]. Cytochrome oxidase bo3 (ubiquinol-8: 4 protons) (periplasm), encoded by YP_003611696.1 and YP_003611697.1 and YP_003611698.1 and YP_003611699.1.
- Formate [cytosol] + 3 H+ [cytosol] + Ubiquinone-8 [cytosol] => CO2 [cytosol] + Ubiquinol-8 [cytosol] + 2 H+ [extracellular space]. Formate dehydrogenase (quinone-8: 2 protons) (EC 1.2.2.1), encoded by YP_003610849.1 or (YP_003612405.1 and YP_003612406.1 and YP_003612407.1) or (YP_003615561.1 and YP_003615562.1 and YP_003615563.1).
- 2 H+ [cytosol] + Ubiquinone-8 [cytosol] + Formate [periplasm] => Ubiquinol-8 [cytosol] + CO2 [periplasm] + H+ [periplasm]. Formate dehydrogenase (quinone-8) (periplasm), encoded by (YP_003612405.1 and YP_003615563.1) or (YP_003612404.1 and YP_003612406.1 and YP_003612407.1) or (YP_003612405.1 and YP_003612406.1 and YP_003612407.1) or (YP_003612405.1 and YP_003615562.1 and YP_003615563.1) or (YP_003615561.1 and YP_003615562.1 and YP_003615563.1).
- 2 H+ [cytosol] + Ubiquinone-8 [cytosol] + Formate [periplasm] => CO2 [cytosol] + Ubiquinol-8 [cytosol] + H+ [periplasm]. Formate dehydrogenase (quinone-8) (periplasm) (EC 1.2.2.1), encoded by (YP_003612405.1 and YP_003612406.1 and YP_003612407.1) or (YP_003615561.1 and YP_003615562.1 and YP_003615563.1).
- Glycerol 3-phosphate + Ubiquinone-8 => Dihydroxyacetone phosphate + Ubiquinol-8 in the cytosol. Glycerol-3-phosphate dehydrogenase (ubiquinone-8), encoded by YP_003615265.1 or (YP_003614016.1 and YP_003614017.1 and YP_003614018.1).
- Ubiquinone-8 [cytosol] + D-Glucose [extracellular space] + H2O [extracellular space] => Ubiquinol-8 [cytosol] + D-Gluconate [extracellular space] + H+ [extracellular space]. Glucose dehydrogenase (ubiquinone-8 as acceptor), encoded by YP_003611441.1.
- Ubiquinone-8 [cytosol] + D-Glucose [periplasm] + H2O [periplasm] => Ubiquinol-8 [cytosol] + D-Gluconate [periplasm] + H+ [periplasm]. Glucose dehydrogenase (ubiquinone-8 as acceptor) (periplasm), encoded by YP_003611441.1 or YP_003613370.1.
- 2 H+ [cytosol] + H2 [cytosol] + Ubiquinone-8 [cytosol] => Ubiquinol-8 [cytosol] + 2 H+ [extracellular space]. Hydrogenase (ubiquinone-8: 2 protons), encoded by YP_003614541.1 and YP_003614542.1 and YP_003614543.1 and YP_003614544.1 and YP_003614545.1 and YP_003614546.1.
- 2 H+ [cytosol] + H2 [cytosol] + Ubiquinone-8 [cytosol] => Ubiquinol-8 [cytosol] + 2 H+ [periplasm]. Hydrogenase (ubiquinone-8: 2 protons) (periplasm), encoded by YP_003614541.1 and YP_003614542.1 and YP_003614543.1 and YP_003614544.1 and YP_003614545.1 and YP_003614546.1.
- D-Lactate + Ubiquinone-8 => Pyruvate + Ubiquinol-8 in the cytosol. D-lactate dehydrogenase, encoded by YP_003613926.1.
- H2O + Pyruvate + Ubiquinone-8 => Acetate + CO2 + Ubiquinol-8 in the cytosol. Pyruvate oxidase, encoded by YP_003613271.1.
- L-Lactate + Ubiquinone-8 => Pyruvate + Ubiquinol-8 in the cytosol. L-Lactate dehydrogenase (ubiquinone) (EC 1.1.2.3), encoded by YP_003610677.1.
- 4 H+ [cytosol] + NADH [cytosol] + Ubiquinone-8 [cytosol] => NAD+ [cytosol] + Ubiquinol-8 [cytosol] + 3 H+ [extracellular space]. NADH dehydrogenase (ubiquinone-8 & 3 protons) (EC 1.6.5.3), encoded by YP_003614103.1 and YP_003614104.1 and YP_003614105.1 and YP_003614106.1 and YP_003614107.1 and YP_003614108.1 and YP_003614109.1 and YP_003614110.1 and YP_003614111.1 and YP_003614112.1 and YP_003614113.1 and YP_003614114.1 and YP_003614115.1.
- 4 H+ [cytosol] + NADH [cytosol] + Ubiquinone-8 [cytosol] => NAD+ [cytosol] + Ubiquinol-8 [cytosol] + 3 H+ [periplasm]. NADH dehydrogenase (ubiquinone-8 & 3 protons) (periplasm) (EC 1.6.5.3), encoded by YP_003614103.1 and YP_003614104.1 and YP_003614105.1 and YP_003614106.1 and YP_003614107.1 and YP_003614108.1 and YP_003614109.1 and YP_003614110.1 and YP_003614111.1 and YP_003614112.1 and YP_003614113.1 and YP_003614114.1 and YP_003614115.1.
- H+ + NADH + Ubiquinone-8 => NAD+ + Ubiquinol-8 in the cytosol. NADH dehydrogenase (ubiquinone-8 ), encoded by YP_003613019.1.
- H+ + NADPH + Ubiquinone-8 => NADP+ + Ubiquinol-8 in the cytosol. NADPH Quinone Reductase (Ubiquinone-8), encoded by YP_003610824.1 or YP_003614823.1.
- NAD+ + NADPH => NADH + NADP+ in the cytosol. NAD transhydrogenase (EC 1.6.1.3), encoded by YP_003615497.1 or (YP_003612760.1 and YP_003612761.1).
- 2 H+ [cytosol] + Nitrate [cytosol] + Ubiquinol-8 [cytosol] => H2O [cytosol] + Nitrite [cytosol] + Ubiquinone-8 [cytosol] + 2 H+ [extracellular space]. Nitrate reductase (Ubiquinol-8), encoded by YP_003612129.1 and YP_003612130.1 and YP_003612131.1 and YP_003612132.1.
- 5 H+ + 3 NADH + Nitrite => 2 H2O + 3 NAD+ + Ammonium in the cytosol. Nitrite Reductase (NADH) (EC 1.7.1.4), encoded by YP_003615218.1 and YP_003615219.1.
- 2 H+ [cytosol] + Nitrate [cytosol] + Ubiquinol-8 [cytosol] => H2O [cytosol] + Nitrite [cytosol] + Ubiquinone-8 [cytosol] + 2 H+ [periplasm]. Nitrate reductase (Ubiquinol-8) (periplasm), encoded by (YP_003612129.1 and YP_003612130.1 and YP_003612131.1 and YP_003612132.1) or (YP_003612129.1 and YP_003612130.1 and YP_003612393.1 and YP_003612394.1) or (YP_003612393.1 and YP_003612394.1 and YP_003612395.1 and YP_003612396.1).
- H+ + NADPH + Ubiquinone => NADP+ + Ubiquinol in the cytosol. QRr, encoded by YP_003610523.1.
- FADH2 + Ubiquinone-8 => FAD + Ubiquinol-8 in the cytosol. Succinate dehyrdogenase, encoded by YP_003613493.1 and YP_003613494.1 and YP_003613495.1 and YP_003613496.1.
- NADH [cytosol] + NADP+ [cytosol] + 2 H+ [extracellular space] => 2 H+ [cytosol] + NAD+ [cytosol] + NADPH [cytosol]. NAD(P) transhydrogenase (EC 1.6.1.1), encoded by YP_003612760.1 and YP_003612761.1.
- NADH [cytosol] + NADP+ [cytosol] + 2 H+ [periplasm] => 2 H+ [cytosol] + NAD+ [cytosol] + NADPH [cytosol]. NAD(P) transhydrogenase (periplasm) (EC 1.6.1.1), encoded by YP_003612760.1 and YP_003612761.1.
- H+ + NADPH + Oxidized thioredoxin => NADP+ + Reduced thioredoxin in the cytosol. Thioredoxin reductase (NADPH) (EC 1.8.1.9), encoded by YP_003611769.1 or YP_003613252.1 or YP_003613565.1 or YP_003614401.1 or (YP_003613252.1 and YP_003614401.1) or (YP_003613252.1 and YP_003615474.1).
- 2 H+ [cytosol] + Menaquinol 8 [cytosol] + 0.5 O2 [cytosol] => H2O [cytosol] + Menaquinone 8 [cytosol] + 2 H+ [periplasm]. Cytochrome oxidase bd (menaquinol-8: 2 protons) (periplasm), encoded by YP_003613483.1 and YP_003613484.1.
- Formate [cytosol] + 3 H+ [cytosol] + Menaquinone 8 [cytosol] => CO2 [cytosol] + Menaquinol 8 [cytosol] + 2 H+ [extracellular space]. Formate Dehydrogenase (menaquinone-8: 2 protons) (EC 1.2.2.1), encoded by (YP_003612405.1 and YP_003612406.1 and YP_003612407.1) or (YP_003615561.1 and YP_003615562.1 and YP_003615563.1).
- 2 H+ [cytosol] + Menaquinol 8 [cytosol] + Nitrate [cytosol] => H2O [cytosol] + Menaquinone 8 [cytosol] + Nitrite [cytosol] + 2 H+ [extracellular space]. Nitrate reductase (Menaquinol-8), encoded by YP_003612129.1 and YP_003612130.1 and YP_003612131.1 and YP_003612132.1.
- 2 H+ [cytosol] + Menaquinone 8 [cytosol] + Formate [periplasm] => Menaquinol 8 [cytosol] + CO2 [periplasm] + H+ [periplasm]. Formate Dehydrogenase (menaquinone-8) (periplasm), encoded by (YP_003612404.1 and YP_003612406.1 and YP_003612407.1) or (YP_003612405.1 and YP_003612406.1 and YP_003612407.1) or (YP_003612405.1 and YP_003615562.1 and YP_003615563.1) or (YP_003615561.1 and YP_003615562.1 and YP_003615563.1).
- 2 H+ [cytosol] + Menaquinol 8 [cytosol] + Nitrate [cytosol] => H2O [cytosol] + Menaquinone 8 [cytosol] + Nitrite [cytosol] + 2 H+ [periplasm]. Nitrate reductase (Menaquinol-8) (periplasm), encoded by (YP_003612129.1 and YP_003612130.1 and YP_003612131.1 and YP_003612132.1) or (YP_003612129.1 and YP_003612130.1 and YP_003612393.1 and YP_003612394.1) or (YP_003612393.1 and YP_003612394.1 and YP_003612395.1 and YP_003612396.1).
- 2 H+ [cytosol] + Menaquinone 8 [cytosol] + Formate [periplasm] => CO2 [cytosol] + Menaquinol 8 [cytosol] + H+ [periplasm]. Formate Dehydrogenase (menaquinone-8) (periplasm) (EC 1.2.2.1), encoded by (YP_003612405.1 and YP_003612406.1 and YP_003612407.1) or (YP_003615561.1 and YP_003615562.1 and YP_003615563.1).
- Glycerol 3-phosphate + Menaquinone 8 => Dihydroxyacetone phosphate + Menaquinol 8 in the cytosol. Glycerol-3-phosphate dehydrogenase (menaquinone-8), encoded by YP_003614016.1 and YP_003614017.1 and YP_003614018.1.
- L-Lactate + Menaquinone 8 => Menaquinol 8 + Pyruvate in the cytosol. L-Lactate dehydrogenase (menaquinone) (EC 1.1.2.3), encoded by YP_003610677.1.
- H+ + Menaquinone 8 + NADH => Menaquinol 8 + NAD+ in the cytosol. NADH dehydrogenase (menaquinone-8 & 0 protons), encoded by YP_003613019.1 or YP_003613123.1.
- 4 H+ [cytosol] + Menaquinone 8 [cytosol] + NADH [cytosol] => Menaquinol 8 [cytosol] + NAD+ [cytosol] + 3 H+ [periplasm]. NADH dehydrogenase (menaquinone-8 & 3 protons) (periplasm) (EC 1.6.5.3), encoded by YP_003614103.1 and YP_003614104.1 and YP_003614105.1 and YP_003614106.1 and YP_003614107.1 and YP_003614108.1 and YP_003614109.1 and YP_003614110.1 and YP_003614111.1 and YP_003614112.1 and YP_003614113.1 and YP_003614114.1 and YP_003614115.1.
- 3 H+ [cytosol] + Menaquinone 8 [cytosol] + NADH [cytosol] => Menaquinol 8 [cytosol] + NAD+ [cytosol] + 2 H+ [extracellular space]. NADH dehydrogenase (menaquinone-8 & 2 protons) (EC 1.6.5.3), encoded by YP_003614103.1 and YP_003614104.1 and YP_003614105.1 and YP_003614106.1 and YP_003614107.1 and YP_003614108.1 and YP_003614109.1 and YP_003614110.1 and YP_003614111.1 and YP_003614112.1 and YP_003614113.1 and YP_003614114.1 and YP_003614115.1.
- H+ + Menaquinone 8 + NADPH => Menaquinol 8 + NADP+ in the cytosol. NADPH Quinone Reductase (Menaquinone-8), encoded by YP_003613123.1 or YP_003614823.1.
- 2-Demethylmenaquinol 8 [cytosol] + Dimethyl sulfoxide [periplasm] => 2-Demethylmenaquinone 8 [cytosol] + Dimethyl sulfide [periplasm] + H2O [periplasm]. Dimethyl sulfoxide reductase (Demethylmenaquinol 8) (periplasm), no gene assigned.
- 2-Demethylmenaquinone 8 + Glycerol 3-phosphate => 2-Demethylmenaquinol 8 + Dihydroxyacetone phosphate in the cytosol. Glycerol-3-phosphate dehydrogenase (demethylmenaquinone-8) (EC 1.1.99.5), encoded by YP_003614016.1 and YP_003614017.1 and YP_003614018.1.
- 2-Demethylmenaquinol 8 [cytosol] + Tetrathionate [periplasm] => 2-Demethylmenaquinone 8 [cytosol] + 2 H+ [periplasm] + 2 Thiosulfate [periplasm]. Tetrathionate Dehydrogenase Demethylmenaquinol 8 periplasm, no gene assigned.
- 2-Demethylmenaquinone 8 [cytosol] + 4 H+ [cytosol] + NADH [cytosol] => 2-Demethylmenaquinol 8 [cytosol] + NAD+ [cytosol] + 3 H+ [periplasm]. NADH dehydrogenase (demethylmenaquinone-8 & 3 protons) (periplasm) (EC 1.6.5.3), encoded by YP_003614103.1 and YP_003614104.1 and YP_003614105.1 and YP_003614106.1 and YP_003614107.1 and YP_003614108.1 and YP_003614109.1 and YP_003614110.1 and YP_003614111.1 and YP_003614112.1 and YP_003614113.1 and YP_003614114.1 and YP_003614115.1.
- 2-Demethylmenaquinol 8 [cytosol] + H+ [periplasm] + Trimethylamine N-oxide [periplasm] => 2-Demethylmenaquinone 8 [cytosol] + H2O [periplasm] + Trimethylamine [periplasm]. Trimethylamine N-oxide reductase (demethylmenaquinol 8) (periplasm), no gene assigned.
- 2-Demethylmenaquinone 8 [cytosol] + 3.8 H+ [cytosol] + NADH [cytosol] => 2-Demethylmenaquinol 8 [cytosol] + NAD+ [cytosol] + 2.8 H+ [extracellular space]. NADH dehydrogenase (demethylmenaquinone-8 & 2.8 protons) (EC 1.6.5.3), encoded by YP_003614103.1 and YP_003614104.1 and YP_003614105.1 and YP_003614106.1 and YP_003614107.1 and YP_003614108.1 and YP_003614109.1 and YP_003614110.1 and YP_003614111.1 and YP_003614112.1 and YP_003614113.1 and YP_003614114.1 and YP_003614115.1.
- 2-Demethylmenaquinone 8 + H+ + NADH => 2-Demethylmenaquinol 8 + NAD+ in the cytosol. NADH dehydrogenase (demethylmenaquinone-8 & 0 protons), encoded by YP_003613019.1.
- 2-Demethylmenaquinone 8 + H+ + NADPH => 2-Demethylmenaquinol 8 + NADP+ in the cytosol. NADPH Quinone Reductase (2-Demethylmenaquinone-8), encoded by YP_003614823.1.
- Fumarate + Ubiquinol-8 => Ubiquinone-8 + Succinate in the cytosol. Fumarate reductase, encoded by YP_003611070.1 and YP_003611071.1 and YP_003611072.1 and YP_003611073.1.
- Ubiquinone-8 + Succinate => Fumarate + Ubiquinol-8 in the cytosol. Succinate dehydrogenase (irreversible), encoded by YP_003613493.1 and YP_003613494.1 and YP_003613495.1 and YP_003613496.1.

Genes: YP_003615614.1, YP_003615615.1, YP_003615616.1, YP_003615617.1, YP_003615618.1, YP_003615619.1, YP_003615620.1, YP_003615621.1, YP_003615613.1, YP_003613636.1, YP_003613483.1, YP_003613484.1, YP_003612350.1, YP_003612549.1, YP_003611696.1, YP_003611697.1, YP_003611698.1, YP_003611699.1, YP_003610849.1, YP_003612405.1, YP_003612406.1, YP_003612407.1, YP_003615561.1, YP_003615562.1, YP_003615563.1, YP_003612404.1, YP_003611070.1, YP_003611071.1, YP_003611072.1, YP_003611073.1, YP_003615265.1, YP_003614016.1, YP_003614017.1, YP_003614018.1, YP_003611441.1, YP_003613370.1, YP_003614541.1, YP_003614542.1, YP_003614543.1, YP_003614544.1, YP_003614545.1, YP_003614546.1, YP_003613926.1, YP_003610677.1, YP_003613019.1, YP_003613123.1, YP_003614103.1, YP_003614104.1, YP_003614105.1, YP_003614106.1, YP_003614107.1, YP_003614108.1, YP_003614109.1, YP_003614110.1, YP_003614111.1, YP_003614112.1, YP_003614113.1, YP_003614114.1, YP_003614115.1, YP_003610824.1, YP_003614823.1, YP_003615497.1, YP_003612760.1, YP_003612761.1, YP_003612129.1, YP_003612130.1, YP_003612131.1, YP_003612132.1, YP_003612393.1, YP_003612394.1, YP_003612395.1, YP_003612396.1, YP_003615218.1, YP_003615219.1, YP_003613271.1, YP_003610523.1, YP_003613493.1, YP_003613494.1, YP_003613495.1, YP_003613496.1, YP_003611769.1, YP_003613252.1, YP_003613565.1, YP_003614401.1, YP_003615474.1